A_bin.23 (SizheQiu/OralMicroIX): Murein Biosynthesis
Organism: an organism or community that the file does not name
3 reactions.
The model file names no subsystems; reactions are grouped by the subsystem or pathway that their identifiers have in BiGG, VMH, KEGG or MetaCyc, so a group may be only a fragment of its pathway.

reaction | equation | compartment | EC | gene rule | PMID
N-Acetylneuraminate pyruvate-lyase | N-Acetyl-D-mannosamine + H2O + Phosphoenolpyruvate <=> N-Acetylneuraminate + Phosphate | cytosol | 2.5.1.56 | - | -
Murein polymerizing transglycosylase | 2 Undecaprenyl-diphospho-N-acetylmuramoyl-(N-acetylglucosamine)-L-ala-D-glu-meso-2,6-diaminopimeloyl-D-ala-D-ala [cytosol] => 2 H+ [cytosol] + Two linked disacharide pentapeptide murein units (uncrosslinked, middle of chain) [periplasm] + 2 Undecaprenyl diphosphate [cytosol] | several | - | - | -
Murein crosslinking transpeptidase 1A:(A2pm->D-ala) (periplasm) | Two linked disacharide pentapeptide murein units (uncrosslinked, middle of chain) => D-Alanine + Two disacharide linked murein units, pentapeptide crosslinked tetrapeptide (A2pm->D-ala) (middle of chain) | periplasm | - | - | -